P1_B8 (Mvgnu/glyclact): Carbohydrate Metabolism
Organism: an organism or community that the file does not name
13 reactions and 12 genes.
The model file names no subsystems; reactions are grouped by the subsystem or pathway that their identifiers have in BiGG, VMH, KEGG or MetaCyc, so a group may be only a fragment of its pathway.

1. Acetolactate decarboxylase (ACLDC), EC 4.1.1.5
   (S)-2-Acetolactate + H+ => R Acetoin + CO2  (cytosol)
   Genes: MOOJMJEB_01696

2. Acetate CoA ligase AMP-forming (ACOAM)
   Acetate + ATP => Acetyl adenylate + Diphosphate  (cytosol)
   Genes: MOOJMJEB_04335

3. Acetyl adenylate CoA ligase AMP-forming (AACLAM)
   Acetyl adenylate + Coenzyme A <=> Acetyl-CoA + AMP  (cytosol)
   Genes: MOOJMJEB_04335

4. N-acetyl-D-mannosamine kinase (AMANK_1)
   N-Acetyl-D-mannosamine + ATP => N-Acetyl-D-mannosamine 6-phosphate + ADP + H+  (cytosol)
   Genes: MOOJMJEB_04618

5. Gluconokinase (GNK_1)
   ATP + D-Gluconate => 6-Phospho-D-gluconate + ADP + H+  (cytosol)
   Genes: MOOJMJEB_01732

6. Aldose 1-epimerase (GalMr), EC 5.1.3.3
   Alpha D-glucose <=> D-Glucose  (cytosol)
   Genes: MOOJMJEB_00515

7. Hexokinase (D-fructose:ATP) (HEX7_1)
   ATP + D-Fructose => ADP + D-Fructose 6-phosphate + H+  (cytosol)
   Genes: MOOJMJEB_01316

8. Arabino-3-hexulose-6-P Isomerase (AH6PI)
   D-Fructose 6-phosphate => Arabino-3-hexulose-6-P  (cytosol)
   Genes: MOOJMJEB_01588

9. Ribulose-5-P Synthetase (RU5PS)
   Arabino-3-hexulose-6-P => Formaldehyde + D-Ribulose 5-phosphate  (cytosol)
   Genes: MOOJMJEB_01587

10. Phosphoglycolate phosphatase (PGLYCP_1)
   2-Phosphoglycolate + H2O => Glycolate + Phosphate  (cytosol)
   Genes: MOOJMJEB_04717

11. Ribokinase reversible (RBK2)
   ATP + D-Ribose => ADP + Alpha-D-Ribose 5-phosphate + H+  (cytosol)
   Genes: MOOJMJEB_04829

12. Salicylate NADH oxygen oxidoreductase 1-hydroxylating (SALCOD)
   2 H+ + Nicotinamide adenine dinucleotide - reduced + O2 + Salicylate => Catechol + CO2 + H2O + Nicotinamide adenine dinucleotide  (cytosol)
   Genes: MOOJMJEB_05731

13. Catechol oxygen 2 3-oxidoreductasedecyclizing (CO23OC)
   Catechol + O2 => 2-Hydroxymuconate semialdehyde  (cytosol)
   Genes: MOOJMJEB_02808

Genes: MOOJMJEB_04335, MOOJMJEB_01696, MOOJMJEB_01588, MOOJMJEB_04618, MOOJMJEB_02808, MOOJMJEB_01732, MOOJMJEB_00515, MOOJMJEB_01316, MOOJMJEB_04717, MOOJMJEB_04829, MOOJMJEB_01587, MOOJMJEB_05731